Phenylalanine metabolism in an organism or community that the file does not name
Subsystem of workspaceWorkingMsiModel25Aug (franciscozorrilla/Chalmers-iGEM2018), a genome-scale metabolic model of an organism or community that the file does not name. It holds 16 reactions and 14 genes.

reaction | equation | compartment | EC | gene rule | PMID
r_0172: aldehyde dehydrogenase (3-aminopropanal, NAD) | 3-aminopropanal + H2O + NAD -> beta-alanine + 2 H+ + NADH | system | 1.2.1.3 | KQC40567.1 or KQC40810.1 or KQC41864.1 or KQC41919.1 or KQC41920.1 or KQC44387.1 | -
r_2116: acetaldehyde dehydrogenase | acetaldehyde + H2O + NAD -> acetate + H+ + NADH | system | 1.2.1.3 | KQC40567.1 or KQC40810.1 or KQC41864.1 or KQC41919.1 or KQC41920.1 or KQC44387.1 | -
r_0018: 2-aminoadipate transaminase | 2-oxoadipic acid + L-glutamate <-> 2-oxoglutarate + L-2-aminoadipate | system | 2.6.1.39, 2.6.1.57, 2.6.1.7 | KQC43024.1 or KQC44052.1 or KQC44463.1 | -
r_0216: aspartate transaminase | 2-oxoglutarate + L-aspartate <-> L-glutamate + oxaloacetate | system | 2.6.1.1 | KQC42154.1 or KQC42727.1 | -
r_0217: aspartate transaminase | L-glutamate + oxaloacetate -> 2-oxoglutarate + L-aspartate | system | 2.6.1.1 | KQC42154.1 or KQC42727.1 | -
r_0681: L-erythro-4-hydroxyglutamate:2-oxoglutarate aminotransferase | 2-oxoglutarate + erythro-4-hydroxy-L-glutamic acid -> 4-hydroxy-2-oxoglutarate + L-glutamate | system | 2.6.1.1 | KQC42154.1 or KQC42727.1 | -
r_0538: histidinol-phosphate transaminase | 3-(imidazol-4-yl)-2-oxopropyl dihydrogen phosphate + L-glutamate -> 2-oxoglutarate + L-histidinol phosphate | system | 2.6.1.9 | KQC43312.1 | -
r_0851: phenylalanine transaminase | 2-oxoglutarate + L-phenylalanine <-> keto-phenylpyruvate + L-glutamate | system | 2.6.1.39, 2.6.1.57 | KQC44052.1 | -
r_0854: phenylpyruvate decarboxylase | H+ + keto-phenylpyruvate -> CO2 + phenylacetaldehyde | system | 4.1.1.43 | KQC44620.1 | -
r_0185: aldehyde dehydrogenase (phenylacetaldehyde, NAD) | H2O + NAD + phenylacetaldehyde -> 2 H+ + NADH + phenylacetic acid | system | 1.2.1.3 | KQC40567.1 or KQC40810.1 or KQC41919.1 or KQC41920.1 or KQC44387.1 | -
r_2117: phenylalanine transaminase | L-phenylalanine + pyruvate <-> keto-phenylpyruvate + L-alanine | system | 2.6.1.57, 2.6.1.7 | KQC43439.1 | -
r_2118: tryptophan transaminase | keto-phenylpyruvate + L-tryptophan -> indole-3-pyruvate + L-phenylalanine | system | 2.6.1.57, 2.6.1.7 | KQC43439.1 | -
r_2119: tyrosine transaminase | 3-(4-hydroxyphenyl)pyruvate + L-alanine <-> L-tyrosine + pyruvate | system | 2.6.1.57, 2.6.1.7 | KQC43439.1 | -
r_1063: tyrosine transaminase | 3-(4-hydroxyphenyl)pyruvate + L-glutamate <-> 2-oxoglutarate + L-tyrosine | system | 2.6.1.39, 2.6.1.57 | KQC44052.1 | -
r_1056: tryptophan transaminase | 2-oxoglutarate + L-tryptophan -> indole-3-pyruvate + L-glutamate | system | 2.6.1.39, 2.6.1.57 | KQC44052.1 | -
r_1065: tyrosine transaminase | 3-(4-hydroxyphenyl)pyruvate + L-glutamate -> 2-oxoglutarate + L-tyrosine | system | 2.6.1.1 | KQC42154.1 or KQC42727.1 | -

Genes: KQC43024.1, KQC44052.1, KQC44463.1, KQC40567.1, KQC40810.1, KQC41864.1, KQC41919.1, KQC41920.1, KQC44387.1, KQC42154.1, KQC42727.1, KQC43312.1, KQC44620.1, KQC43439.1